SRR9220394.asm1 (Gibbons-Lab/2021_microbiome_course_data): Lysine metabolism
Organism: an organism or community that the file does not name
7 reactions and 3 genes.
The model file names no subsystems; reactions are grouped by the subsystem or pathway that their identifiers have in BiGG, VMH, KEGG or MetaCyc, so a group may be only a fragment of its pathway.

1. L-aminoadipate-semialdehyde dehydrogenase (NADH), EC 1.2.1.31
   L 2 Aminoadipate 6 semialdehyde + H2O + Nicotinamide adenine dinucleotide → L 2 Aminoadipate + 2 H+ + Nicotinamide adenine dinucleotide - reduced  (cytosol)

2. 2 aminoadipate transaminase, EC 2.6.1.39
   2 Oxoadipate + L-Glutamate ⇌ L 2 Aminoadipate + 2-Oxoglutarate  (cytosol)
   Genes: k141_1216_96

3. 5-aminopentanoate:2-oxoglutarate aminotransferase, EC 2.6.1.48
   5-Aminopentanoate + 2-Oxoglutarate ⇌ L-Glutamate + 5-Oxopentanoate  (cytosol)

4. Glutarate-semialdehyde:NAD+ oxidoreductase, EC 1.2.1.20
   H2O + Nicotinamide adenine dinucleotide + 5-Oxopentanoate ⇌ Glutarate + 2 H+ + Nicotinamide adenine dinucleotide - reduced  (cytosol)
   Genes: k141_860_20

5. Glutaryl-CoA synthetase, EC 6.2.1.6
   ATP + Coenzyme A + Glutarate → ADP + Glutaryl-CoA mitochondria + Phosphate  (cytosol)

6. Glutaryl CoAdihydrolipoamide S succinyltransferase, EC 2.3.1.61
   S-Glutaryldihydrolipoamide + Coenzyme A ⇌ Dihydrolipoamide + Glutaryl-CoA mitochondria  (cytosol)
   Genes: k141_1216_54

7. 2 Oxoadipatelipoamde 2 oxidoreductase decarboxylating and acceptor succinylating, EC 1.2.4.2
   2 Oxoadipate + H+ + Lipoamide → S-Glutaryldihydrolipoamide + CO2  (cytosol)
   Genes: k141_1216_54

Genes: k141_1216_96, k141_1216_54, k141_860_20